Pathway: Folate transport and metabolism - Rhodococcus sp. BH4
KEGG pathway rhbh04981
Organism: Rhodococcus sp. BH4 (Prokaryotes > Bacteria > Actinomycetota > Rhodococcus)
Derived from the reference map by orthology, which does not show that the pathway is active here.
Only part of this genome's gene assignments is listed here.
Class: Organismal Systems > Digestive system

## Genes
- A0W34_21420: dihydrofolate reductase [K00287; EC 1.5.1.3]
